Folate Biosynthesis in Chlamydia pneumoniae AR39
Subsystem of Chlamydophila_pneumoniae_AR39_SEED_model (yw595/SEED), a genome-scale metabolic model of Chlamydia pneumoniae AR39. It holds 9 reactions and 6 genes.
The model file names no subsystems; reactions are grouped by the subsystem or pathway that their identifiers have in BiGG, VMH, KEGG or MetaCyc, so a group may be only a fragment of its pathway.

reaction | equation | compartment | EC | gene rule | PMID
rxn00907: 5,10-methylenetetrahydrofolate:NADP+ oxidoreductase | NADP + 5-10-Methylenetetrahydrofolate <=> NADPH + 5-10-Methenyltetrahydrofolate | cytosol | 1.5.1.5 | peg.413 | -
rxn02504: 2-Amino-4-hydroxy-6-(D-erythro-1,2,3-trihydroxypropyl)-7,8- | Dihydroneopterin <=> Glycolaldehyde + 6-hydroxymethyl dihydropterin | cytosol | 4.1.2.25 | peg.1074 | -
rxn02200: 2-Amino-4-hydroxy-6-hydroxymethyl-7,8-dihydropteridine:4- | ABEE + 6-hydroxymethyl dihydropterin <=> H2O + Dihydropteroate | cytosol | 2.5.1.15 | peg.1073 | -
rxn02503: ATP:2-amino-4-hydroxy-6-hydroxymethyl-7,8-dihydropteridine | ATP + 6-hydroxymethyl dihydropterin <=> AMP + 2-Amino-4-hydroxy-6-hydroxymethyl-7-8-dihydropteridinediphosphate | cytosol | 2.7.6.3 | peg.1073 | -
rxn02201: 2-Amino-4-hydroxy-6-hydroxymethyl-7,8-dihydropteridine- | ABEE + 2-Amino-4-hydroxy-6-hydroxymethyl-7-8-dihydropteridinediphosphate => PPi + Dihydropteroate | cytosol | 2.5.1.15 | peg.1073 | -
rxn00692: 5,10-Methylenetetrahydrofolate:glycine hydroxymethyltransferase | H2O + Glycine + 5-10-Methylenetetrahydrofolate <=> L-Serine + Tetrahydrofolate | cytosol | 2.1.2.1 | peg.220 | -
rxn00689: Tetrahydrofolate:L-glutamate gamma-ligase (ADP-forming) | ATP + L-Glutamate + Tetrahydrofolate => ADP + Phosphate + H+ + THF-L-glutamate | cytosol | 6.3.2.17 | peg.1071 | -
rxn00686: 5,6,7,8-Tetrahydrofolate:NADP+ oxidoreductase | NADP + Tetrahydrofolate <=> NADPH + H+ + Dihydrofolate | cytosol | 1.5.1.3 | peg.1072 | -
rxn01602: Dihydrofolate:NADP+ oxidoreductase | NADP + Dihydrofolate <=> NADPH + H+ + Folate | cytosol | 1.5.1.3 | peg.1072 | -

Genes: peg.413, peg.1071, peg.1073, peg.1072, peg.1074, peg.220